AGORA2 Helicobacter pylori HUP B14: Purine catabolism
Organism: Helicobacter pylori HUP B14
10 reactions and 12 genes.
Reactions are grouped by the subsystem they have in other AGORA2 strains.

1. 5-Hydroxyisourate amidohydrolase (5HISAH)
   5-Hydroxyisourate + H2O <-> 5-Hydroxy-2-oxo-4-ureido-2,5-dihydro-1H-imidazole-5-carboxylate + H+  (cytoplasm)
   Genes: WP_000406728.1 or HPB14_RS01320 or WP_000924923.1 or HPB14_RS03770

2. Purine nucleoside:orthophosphate ribosyltransferase (PNSDOPRT)
   Nebularine + phosphate <-> Purine + alpha-D-Ribose 1-phosphate  (cytoplasm)
   Genes: WP_014658552.1 or WP_000725483.1 or WP_000187704.1

3. Purine-Nucleoside Phosphorylase (Guanosine) (PUNP3), EC 2.4.2.1, 2.4.2.15
   Guanosine + phosphate <-> Guanine + alpha-D-Ribose 1-phosphate  (cytoplasm)
   Genes: HPB14_RS05580 or WP_014658552.1 or WP_000725483.1 or WP_000187704.1 or WP_000405972.1

4. Purine-Nucleoside Phosphorylase (Deoxyguanosine) (PUNP4), EC 2.4.2.1, 2.4.2.4
   Deoxyguanosine + phosphate <-> 2-Deoxy-D-ribose 1-phosphate + Guanine  (cytoplasm)
   Genes: HPB14_RS05580 or WP_000725483.1 or WP_014658552.1 or WP_000187704.1

5. Purine-Nucleoside Phosphorylase (Deoxyadenosine) (PUNP2), EC 2.4.2.1
   2-deoxyadenosine + phosphate <-> 2-Deoxy-D-ribose 1-phosphate + Adenine  (cytoplasm)
   Genes: HPB14_RS05580 or WP_014658552.1 or WP_000725483.1 or WP_000187704.1

6. Purine-Nucleoside Phosphorylase (Deoxyinosine) (PUNP6), EC 2.4.2.1, 2.4.2.4
   Deoxyinosine + phosphate <-> 2-Deoxy-D-ribose 1-phosphate + Hypoxanthine  (cytoplasm)
   Genes: HPB14_RS05580 or WP_000187704.1 or WP_014658552.1 or WP_000725483.1

7. Purine-Nucleoside Phosphorylase (Inosine) (PUNP5), EC 2.4.2.1, 2.4.2.15
   Inosine + phosphate <-> Hypoxanthine + alpha-D-Ribose 1-phosphate  (cytoplasm)
   Genes: HPB14_RS05580 or WP_014658552.1 or WP_000187704.1 or WP_000725483.1 or WP_000405972.1

8. 5-Ureido-4-imidazole carboxylate hydrolase (UICH)
   5-Ureido-4-imidazole carboxylate + H2O + 2 H+ <-> 4-Amino-5-imidazolecarboxylic acid + CO2 + Ammonium  (cytoplasm)
   Genes: WP_000827272.1 or HPB14_RS00260

9. Ureidoglycine aminohydrolase (URDGLYAH), EC 3.5.3.26
   H2O + Ureidoglycine <-> Ammonium + (-)-Ureidoglycolate  (cytoplasm)
   Genes: WP_000827272.1 or HPB14_RS00260

10. Xanthine phosphoribosyltransferase, reversible (XPPTr), EC 2.4.2.22, 2.4.2.8
   Diphosphate + Xanthosine 5-phosphate <-> 5-Phospho-alpha-D-ribose 1-diphosphate + Xanthine  (cytoplasm)
   Genes: HPB14_RS03000